Sivakumar2011 - Notch Signaling Pathway (arakkkkk/testrepo): Transport (part 1 of 2)
Organism: Mammalia
411 reactions.
The model file names no subsystems; reactions are grouped by the subsystem or pathway that their identifiers have in BiGG, VMH, KEGG or MetaCyc, so a group may be only a fragment of its pathway.

1. r10
   NI sub c sub s [cytosol] <=> NI sub c sub s [nucleus]

2. cis_transportO27
   cis Fa;Notch :3/;Notch :4/;Notch :1/;Notch :2 [cis] => medial Fa;Notch :3/;Notch :4/;Notch :1/;Notch :2 [medial]

3. medial_transportO27
   medial Fa;Notch :3/;Notch :4/;Notch :1/;Notch :2 [medial] => trans Fa;Notch :3/;Notch :4/;Notch :1/;Notch :2 [trans]

4. trans_transportO27
   trans Fa;Notch :3/;Notch :4/;Notch :1/;Notch :2 [trans] => TGN Fa;Notch :3/;Notch :4/;Notch :1/;Notch :2 [TGN]

5. TGN_transportO27
   TGN Fa;Notch :3/;Notch :4/;Notch :1/;Notch :2 [TGN] => Sec Fa;Notch :3/;Notch :4/;Notch :1/;Notch :2 [sec]

6. r1_2
   Sec Fa;Notch :3/;Notch :4/;Notch :1/;Notch :2 [sec] <=> Notch [cytosol]

7. r21
   Notch [cytosol] + Serrate [default] <=> Complex br (Serrate/Notch) [cytosol]

8. r25
   Complex br (Serrate/Notch) [cytosol] <=> Complex br (Serrate/N sub ext) [default] + NI sub c sub t [cytosol]

9. r29
   Complex br (Notch/Delta) [cytosol] <=> Complex br (Delta/N sub ext) [default] + NI sub c sub t [cytosol]

10. r28
   Delta [default] + Notch [cytosol] <=> Complex br (Notch/Delta) [cytosol]

11. r1_1
   Sec ;Notch :3/;Notch :4/;Notch :1/;Notch :2 [sec] <=> Notch [cytosol]

12. r1_3
   Sec ;Notch :3/;Notch :4/;Notch :1/Fa;Notch :2 [sec] <=> Notch [cytosol]

13. r1_4
   Sec Fa;Notch :3/;Notch :4/;Notch :1/Fa;Notch :2 [sec] <=> Notch [cytosol]

14. r1_5
   Sec ;Notch :3/;Notch :4/;Notch :1/GNb3Fa;Notch :2 [sec] <=> Notch [cytosol]

15. r1_6
   Sec Fa;Notch :3/;Notch :4/;Notch :1/GNb3Fa;Notch :2 [sec] <=> Notch [cytosol]

16. r1_7
   Sec ;Notch :3/;Notch :4/Fa;Notch :1/;Notch :2 [sec] <=> Notch [cytosol]

17. r1_8
   Sec Fa;Notch :3/;Notch :4/Fa;Notch :1/;Notch :2 [sec] <=> Notch [cytosol]

18. r1_9
   Sec ;Notch :3/;Notch :4/Fa;Notch :1/Fa;Notch :2 [sec] <=> Notch [cytosol]

19. r1_10
   Sec Fa;Notch :3/;Notch :4/Fa;Notch :1/Fa;Notch :2 [sec] <=> Notch [cytosol]

20. r1_11
   Sec ;Notch :3/;Notch :4/Fa;Notch :1/GNb3Fa;Notch :2 [sec] <=> Notch [cytosol]

21. r1_12
   Sec Fa;Notch :3/;Notch :4/Fa;Notch :1/GNb3Fa;Notch :2 [sec] <=> Notch [cytosol]

22. r1_13
   Sec ;Notch :3/;Notch :4/GNb3Fa;Notch :1/;Notch :2 [sec] <=> Notch [cytosol]

23. r1_14
   Sec Fa;Notch :3/;Notch :4/GNb3Fa;Notch :1/;Notch :2 [sec] <=> Notch [cytosol]

24. r1_15
   Sec ;Notch :3/;Notch :4/GNb3Fa;Notch :1/Fa;Notch :2 [sec] <=> Notch [cytosol]

25. r1_16
   Sec Fa;Notch :3/;Notch :4/GNb3Fa;Notch :1/Fa;Notch :2 [sec] <=> Notch [cytosol]

26. r1_17
   Sec ;Notch :3/;Notch :4/GNb3Fa;Notch :1/GNb3Fa;Notch :2 [sec] <=> Notch [cytosol]

27. r1_18
   Sec Fa;Notch :3/;Notch :4/GNb3Fa;Notch :1/GNb3Fa;Notch :2 [sec] <=> Notch [cytosol]

28. r1_19
   Sec ;Notch :3/Fa;Notch :4/;Notch :1/;Notch :2 [sec] <=> Notch [cytosol]

29. r1_20
   Sec Fa;Notch :3/Fa;Notch :4/;Notch :1/;Notch :2 [sec] <=> Notch [cytosol]

30. r1_21
   Sec ;Notch :3/Fa;Notch :4/;Notch :1/Fa;Notch :2 [sec] <=> Notch [cytosol]

31. r1_22
   Sec Fa;Notch :3/Fa;Notch :4/;Notch :1/Fa;Notch :2 [sec] <=> Notch [cytosol]

32. r1_23
   Sec ;Notch :3/Fa;Notch :4/;Notch :1/GNb3Fa;Notch :2 [sec] <=> Notch [cytosol]

33. r1_24
   Sec Fa;Notch :3/Fa;Notch :4/;Notch :1/GNb3Fa;Notch :2 [sec] <=> Notch [cytosol]

34. r1_25
   Sec ;Notch :3/Fa;Notch :4/Fa;Notch :1/;Notch :2 [sec] <=> Notch [cytosol]

35. r1_26
   Sec Fa;Notch :3/Fa;Notch :4/Fa;Notch :1/;Notch :2 [sec] <=> Notch [cytosol]

36. r1_27
   Sec ;Notch :3/Fa;Notch :4/Fa;Notch :1/Fa;Notch :2 [sec] <=> Notch [cytosol]

37. r1_28
   Sec Fa;Notch :3/Fa;Notch :4/Fa;Notch :1/Fa;Notch :2 [sec] <=> Notch [cytosol]

38. r1_29
   Sec ;Notch :3/Fa;Notch :4/Fa;Notch :1/GNb3Fa;Notch :2 [sec] <=> Notch [cytosol]

39. r1_30
   Sec Fa;Notch :3/Fa;Notch :4/Fa;Notch :1/GNb3Fa;Notch :2 [sec] <=> Notch [cytosol]

40. r1_31
   Sec ;Notch :3/Fa;Notch :4/GNb3Fa;Notch :1/;Notch :2 [sec] <=> Notch [cytosol]

41. r1_32
   Sec Fa;Notch :3/Fa;Notch :4/GNb3Fa;Notch :1/;Notch :2 [sec] <=> Notch [cytosol]

42. r1_33
   Sec ;Notch :3/Fa;Notch :4/GNb3Fa;Notch :1/Fa;Notch :2 [sec] <=> Notch [cytosol]

43. r1_34
   Sec Fa;Notch :3/Fa;Notch :4/GNb3Fa;Notch :1/Fa;Notch :2 [sec] <=> Notch [cytosol]

44. r1_35
   Sec ;Notch :3/Fa;Notch :4/GNb3Fa;Notch :1/GNb3Fa;Notch :2 [sec] <=> Notch [cytosol]

45. r1_36
   Sec Fa;Notch :3/Fa;Notch :4/GNb3Fa;Notch :1/GNb3Fa;Notch :2 [sec] <=> Notch [cytosol]

46. r1_37
   Sec ;Notch :3/GNb3Fa;Notch :4/;Notch :1/;Notch :2 [sec] <=> Notch [cytosol]

47. r1_38
   Sec Fa;Notch :3/GNb3Fa;Notch :4/;Notch :1/;Notch :2 [sec] <=> Notch [cytosol]

48. r1_39
   Sec ;Notch :3/GNb3Fa;Notch :4/;Notch :1/Fa;Notch :2 [sec] <=> Notch [cytosol]

49. r1_40
   Sec Fa;Notch :3/GNb3Fa;Notch :4/;Notch :1/Fa;Notch :2 [sec] <=> Notch [cytosol]

50. r1_41
   Sec ;Notch :3/GNb3Fa;Notch :4/;Notch :1/GNb3Fa;Notch :2 [sec] <=> Notch [cytosol]

51. r1_42
   Sec Fa;Notch :3/GNb3Fa;Notch :4/;Notch :1/GNb3Fa;Notch :2 [sec] <=> Notch [cytosol]

52. r1_43
   Sec ;Notch :3/GNb3Fa;Notch :4/Fa;Notch :1/;Notch :2 [sec] <=> Notch [cytosol]

53. r1_44
   Sec Fa;Notch :3/GNb3Fa;Notch :4/Fa;Notch :1/;Notch :2 [sec] <=> Notch [cytosol]

54. r1_45
   Sec ;Notch :3/GNb3Fa;Notch :4/Fa;Notch :1/Fa;Notch :2 [sec] <=> Notch [cytosol]

55. r1_46
   Sec Fa;Notch :3/GNb3Fa;Notch :4/Fa;Notch :1/Fa;Notch :2 [sec] <=> Notch [cytosol]

56. r1_47
   Sec ;Notch :3/GNb3Fa;Notch :4/Fa;Notch :1/GNb3Fa;Notch :2 [sec] <=> Notch [cytosol]

57. r1_48
   Sec Fa;Notch :3/GNb3Fa;Notch :4/Fa;Notch :1/GNb3Fa;Notch :2 [sec] <=> Notch [cytosol]

58. r1_49
   Sec ;Notch :3/GNb3Fa;Notch :4/GNb3Fa;Notch :1/;Notch :2 [sec] <=> Notch [cytosol]

59. r1_50
   Sec Fa;Notch :3/GNb3Fa;Notch :4/GNb3Fa;Notch :1/;Notch :2 [sec] <=> Notch [cytosol]

60. r1_51
   Sec ;Notch :3/GNb3Fa;Notch :4/GNb3Fa;Notch :1/Fa;Notch :2 [sec] <=> Notch [cytosol]

61. r1_52
   Sec Fa;Notch :3/GNb3Fa;Notch :4/GNb3Fa;Notch :1/Fa;Notch :2 [sec] <=> Notch [cytosol]

62. r1_53
   Sec ;Notch :3/GNb3Fa;Notch :4/GNb3Fa;Notch :1/GNb3Fa;Notch :2 [sec] <=> Notch [cytosol]

63. r1_54
   Sec Fa;Notch :3/GNb3Fa;Notch :4/GNb3Fa;Notch :1/GNb3Fa;Notch :2 [sec] <=> Notch [cytosol]

64. r1_55
   Sec GNb3Fa;Notch :3/;Notch :4/;Notch :1/;Notch :2 [sec] <=> Notch [cytosol]

65. r1_56
   Sec GNb3Fa;Notch :3/;Notch :4/;Notch :1/Fa;Notch :2 [sec] <=> Notch [cytosol]

66. r1_57
   Sec GNb3Fa;Notch :3/;Notch :4/;Notch :1/GNb3Fa;Notch :2 [sec] <=> Notch [cytosol]

67. r1_58
   Sec GNb3Fa;Notch :3/;Notch :4/Fa;Notch :1/;Notch :2 [sec] <=> Notch [cytosol]

68. r1_59
   Sec GNb3Fa;Notch :3/;Notch :4/Fa;Notch :1/Fa;Notch :2 [sec] <=> Notch [cytosol]

69. r1_60
   Sec GNb3Fa;Notch :3/;Notch :4/Fa;Notch :1/GNb3Fa;Notch :2 [sec] <=> Notch [cytosol]

70. r1_61
   Sec GNb3Fa;Notch :3/;Notch :4/GNb3Fa;Notch :1/;Notch :2 [sec] <=> Notch [cytosol]

71. r1_62
   Sec GNb3Fa;Notch :3/;Notch :4/GNb3Fa;Notch :1/Fa;Notch :2 [sec] <=> Notch [cytosol]

72. r1_63
   Sec GNb3Fa;Notch :3/;Notch :4/GNb3Fa;Notch :1/GNb3Fa;Notch :2 [sec] <=> Notch [cytosol]

73. r1_64
   Sec GNb3Fa;Notch :3/Fa;Notch :4/;Notch :1/;Notch :2 [sec] <=> Notch [cytosol]

74. r1_65
   Sec GNb3Fa;Notch :3/Fa;Notch :4/;Notch :1/Fa;Notch :2 [sec] <=> Notch [cytosol]

75. r1_66
   Sec GNb3Fa;Notch :3/Fa;Notch :4/;Notch :1/GNb3Fa;Notch :2 [sec] <=> Notch [cytosol]

76. r1_67
   Sec GNb3Fa;Notch :3/Fa;Notch :4/Fa;Notch :1/;Notch :2 [sec] <=> Notch [cytosol]

77. r1_68
   Sec GNb3Fa;Notch :3/Fa;Notch :4/Fa;Notch :1/Fa;Notch :2 [sec] <=> Notch [cytosol]

78. r1_69
   Sec GNb3Fa;Notch :3/Fa;Notch :4/Fa;Notch :1/GNb3Fa;Notch :2 [sec] <=> Notch [cytosol]

79. r1_70
   Sec GNb3Fa;Notch :3/Fa;Notch :4/GNb3Fa;Notch :1/;Notch :2 [sec] <=> Notch [cytosol]

80. r1_71
   Sec GNb3Fa;Notch :3/Fa;Notch :4/GNb3Fa;Notch :1/Fa;Notch :2 [sec] <=> Notch [cytosol]

81. r1_72
   Sec GNb3Fa;Notch :3/Fa;Notch :4/GNb3Fa;Notch :1/GNb3Fa;Notch :2 [sec] <=> Notch [cytosol]

82. r1_73
   Sec GNb3Fa;Notch :3/GNb3Fa;Notch :4/;Notch :1/;Notch :2 [sec] <=> Notch [cytosol]

83. r1_74
   Sec GNb3Fa;Notch :3/GNb3Fa;Notch :4/;Notch :1/Fa;Notch :2 [sec] <=> Notch [cytosol]

84. r1_75
   Sec GNb3Fa;Notch :3/GNb3Fa;Notch :4/;Notch :1/GNb3Fa;Notch :2 [sec] <=> Notch [cytosol]

85. r1_76
   Sec GNb3Fa;Notch :3/GNb3Fa;Notch :4/Fa;Notch :1/;Notch :2 [sec] <=> Notch [cytosol]

86. r1_77
   Sec GNb3Fa;Notch :3/GNb3Fa;Notch :4/Fa;Notch :1/Fa;Notch :2 [sec] <=> Notch [cytosol]

87. r1_78
   Sec GNb3Fa;Notch :3/GNb3Fa;Notch :4/Fa;Notch :1/GNb3Fa;Notch :2 [sec] <=> Notch [cytosol]

88. r1_79
   Sec GNb3Fa;Notch :3/GNb3Fa;Notch :4/GNb3Fa;Notch :1/;Notch :2 [sec] <=> Notch [cytosol]

89. r1_80
   Sec GNb3Fa;Notch :3/GNb3Fa;Notch :4/GNb3Fa;Notch :1/Fa;Notch :2 [sec] <=> Notch [cytosol]

90. r1_81
   Sec GNb3Fa;Notch :3/GNb3Fa;Notch :4/GNb3Fa;Notch :1/GNb3Fa;Notch :2 [sec] <=> Notch [cytosol]

91. cis_transportO1
   cis ;Notch :3/;Notch :4/;Notch :1/Fa;Notch :2 [cis] => medial ;Notch :3/;Notch :4/;Notch :1/Fa;Notch :2 [medial]

92. medial_transportO1
   medial ;Notch :3/;Notch :4/;Notch :1/Fa;Notch :2 [medial] => trans ;Notch :3/;Notch :4/;Notch :1/Fa;Notch :2 [trans]

93. trans_transportO1
   trans ;Notch :3/;Notch :4/;Notch :1/Fa;Notch :2 [trans] => TGN ;Notch :3/;Notch :4/;Notch :1/Fa;Notch :2 [TGN]

94. TGN_transportO1
   TGN ;Notch :3/;Notch :4/;Notch :1/Fa;Notch :2 [TGN] => Sec ;Notch :3/;Notch :4/;Notch :1/Fa;Notch :2 [sec]

95. cis_transportO28
   cis Fa;Notch :3/;Notch :4/;Notch :1/Fa;Notch :2 [cis] => medial Fa;Notch :3/;Notch :4/;Notch :1/Fa;Notch :2 [medial]

96. medial_transportO28
   medial Fa;Notch :3/;Notch :4/;Notch :1/Fa;Notch :2 [medial] => trans Fa;Notch :3/;Notch :4/;Notch :1/Fa;Notch :2 [trans]

97. trans_transportO28
   trans Fa;Notch :3/;Notch :4/;Notch :1/Fa;Notch :2 [trans] => TGN Fa;Notch :3/;Notch :4/;Notch :1/Fa;Notch :2 [TGN]

98. TGN_transportO28
   TGN Fa;Notch :3/;Notch :4/;Notch :1/Fa;Notch :2 [TGN] => Sec Fa;Notch :3/;Notch :4/;Notch :1/Fa;Notch :2 [sec]

99. cis_transportO2
   cis ;Notch :3/;Notch :4/;Notch :1/GNb3Fa;Notch :2 [cis] => medial ;Notch :3/;Notch :4/;Notch :1/GNb3Fa;Notch :2 [medial]

100. medial_transportO2
   medial ;Notch :3/;Notch :4/;Notch :1/GNb3Fa;Notch :2 [medial] => trans ;Notch :3/;Notch :4/;Notch :1/GNb3Fa;Notch :2 [trans]

101. trans_transportO2
   trans ;Notch :3/;Notch :4/;Notch :1/GNb3Fa;Notch :2 [trans] => TGN ;Notch :3/;Notch :4/;Notch :1/GNb3Fa;Notch :2 [TGN]

102. TGN_transportO2
   TGN ;Notch :3/;Notch :4/;Notch :1/GNb3Fa;Notch :2 [TGN] => Sec ;Notch :3/;Notch :4/;Notch :1/GNb3Fa;Notch :2 [sec]

103. cis_transportO29
   cis Fa;Notch :3/;Notch :4/;Notch :1/GNb3Fa;Notch :2 [cis] => medial Fa;Notch :3/;Notch :4/;Notch :1/GNb3Fa;Notch :2 [medial]

104. medial_transportO29
   medial Fa;Notch :3/;Notch :4/;Notch :1/GNb3Fa;Notch :2 [medial] => trans Fa;Notch :3/;Notch :4/;Notch :1/GNb3Fa;Notch :2 [trans]

105. trans_transportO29
   trans Fa;Notch :3/;Notch :4/;Notch :1/GNb3Fa;Notch :2 [trans] => TGN Fa;Notch :3/;Notch :4/;Notch :1/GNb3Fa;Notch :2 [TGN]

106. TGN_transportO29
   TGN Fa;Notch :3/;Notch :4/;Notch :1/GNb3Fa;Notch :2 [TGN] => Sec Fa;Notch :3/;Notch :4/;Notch :1/GNb3Fa;Notch :2 [sec]

107. cis_transportO3
   cis ;Notch :3/;Notch :4/Fa;Notch :1/;Notch :2 [cis] => medial ;Notch :3/;Notch :4/Fa;Notch :1/;Notch :2 [medial]

108. medial_transportO3
   medial ;Notch :3/;Notch :4/Fa;Notch :1/;Notch :2 [medial] => trans ;Notch :3/;Notch :4/Fa;Notch :1/;Notch :2 [trans]

109. trans_transportO3
   trans ;Notch :3/;Notch :4/Fa;Notch :1/;Notch :2 [trans] => TGN ;Notch :3/;Notch :4/Fa;Notch :1/;Notch :2 [TGN]

110. TGN_transportO3
   TGN ;Notch :3/;Notch :4/Fa;Notch :1/;Notch :2 [TGN] => Sec ;Notch :3/;Notch :4/Fa;Notch :1/;Notch :2 [sec]

111. cis_transportO30
   cis Fa;Notch :3/;Notch :4/Fa;Notch :1/;Notch :2 [cis] => medial Fa;Notch :3/;Notch :4/Fa;Notch :1/;Notch :2 [medial]

112. medial_transportO30
   medial Fa;Notch :3/;Notch :4/Fa;Notch :1/;Notch :2 [medial] => trans Fa;Notch :3/;Notch :4/Fa;Notch :1/;Notch :2 [trans]

113. trans_transportO30
   trans Fa;Notch :3/;Notch :4/Fa;Notch :1/;Notch :2 [trans] => TGN Fa;Notch :3/;Notch :4/Fa;Notch :1/;Notch :2 [TGN]

114. TGN_transportO30
   TGN Fa;Notch :3/;Notch :4/Fa;Notch :1/;Notch :2 [TGN] => Sec Fa;Notch :3/;Notch :4/Fa;Notch :1/;Notch :2 [sec]

115. cis_transportO4
   cis ;Notch :3/;Notch :4/Fa;Notch :1/Fa;Notch :2 [cis] => medial ;Notch :3/;Notch :4/Fa;Notch :1/Fa;Notch :2 [medial]

116. medial_transportO4
   medial ;Notch :3/;Notch :4/Fa;Notch :1/Fa;Notch :2 [medial] => trans ;Notch :3/;Notch :4/Fa;Notch :1/Fa;Notch :2 [trans]

117. trans_transportO4
   trans ;Notch :3/;Notch :4/Fa;Notch :1/Fa;Notch :2 [trans] => TGN ;Notch :3/;Notch :4/Fa;Notch :1/Fa;Notch :2 [TGN]

118. TGN_transportO4
   TGN ;Notch :3/;Notch :4/Fa;Notch :1/Fa;Notch :2 [TGN] => Sec ;Notch :3/;Notch :4/Fa;Notch :1/Fa;Notch :2 [sec]

119. cis_transportO31
   cis Fa;Notch :3/;Notch :4/Fa;Notch :1/Fa;Notch :2 [cis] => medial Fa;Notch :3/;Notch :4/Fa;Notch :1/Fa;Notch :2 [medial]

120. medial_transportO31
   medial Fa;Notch :3/;Notch :4/Fa;Notch :1/Fa;Notch :2 [medial] => trans Fa;Notch :3/;Notch :4/Fa;Notch :1/Fa;Notch :2 [trans]

121. trans_transportO31
   trans Fa;Notch :3/;Notch :4/Fa;Notch :1/Fa;Notch :2 [trans] => TGN Fa;Notch :3/;Notch :4/Fa;Notch :1/Fa;Notch :2 [TGN]

122. TGN_transportO31
   TGN Fa;Notch :3/;Notch :4/Fa;Notch :1/Fa;Notch :2 [TGN] => Sec Fa;Notch :3/;Notch :4/Fa;Notch :1/Fa;Notch :2 [sec]

123. cis_transportO5
   cis ;Notch :3/;Notch :4/Fa;Notch :1/GNb3Fa;Notch :2 [cis] => medial ;Notch :3/;Notch :4/Fa;Notch :1/GNb3Fa;Notch :2 [medial]

124. medial_transportO5
   medial ;Notch :3/;Notch :4/Fa;Notch :1/GNb3Fa;Notch :2 [medial] => trans ;Notch :3/;Notch :4/Fa;Notch :1/GNb3Fa;Notch :2 [trans]

125. trans_transportO5
   trans ;Notch :3/;Notch :4/Fa;Notch :1/GNb3Fa;Notch :2 [trans] => TGN ;Notch :3/;Notch :4/Fa;Notch :1/GNb3Fa;Notch :2 [TGN]

126. TGN_transportO5
   TGN ;Notch :3/;Notch :4/Fa;Notch :1/GNb3Fa;Notch :2 [TGN] => Sec ;Notch :3/;Notch :4/Fa;Notch :1/GNb3Fa;Notch :2 [sec]

127. cis_transportO32
   cis Fa;Notch :3/;Notch :4/Fa;Notch :1/GNb3Fa;Notch :2 [cis] => medial Fa;Notch :3/;Notch :4/Fa;Notch :1/GNb3Fa;Notch :2 [medial]

128. medial_transportO32
   medial Fa;Notch :3/;Notch :4/Fa;Notch :1/GNb3Fa;Notch :2 [medial] => trans Fa;Notch :3/;Notch :4/Fa;Notch :1/GNb3Fa;Notch :2 [trans]

129. trans_transportO32
   trans Fa;Notch :3/;Notch :4/Fa;Notch :1/GNb3Fa;Notch :2 [trans] => TGN Fa;Notch :3/;Notch :4/Fa;Notch :1/GNb3Fa;Notch :2 [TGN]

130. TGN_transportO32
   TGN Fa;Notch :3/;Notch :4/Fa;Notch :1/GNb3Fa;Notch :2 [TGN] => Sec Fa;Notch :3/;Notch :4/Fa;Notch :1/GNb3Fa;Notch :2 [sec]

131. cis_transportO6
   cis ;Notch :3/;Notch :4/GNb3Fa;Notch :1/;Notch :2 [cis] => medial ;Notch :3/;Notch :4/GNb3Fa;Notch :1/;Notch :2 [medial]

132. medial_transportO6
   medial ;Notch :3/;Notch :4/GNb3Fa;Notch :1/;Notch :2 [medial] => trans ;Notch :3/;Notch :4/GNb3Fa;Notch :1/;Notch :2 [trans]

133. trans_transportO6
   trans ;Notch :3/;Notch :4/GNb3Fa;Notch :1/;Notch :2 [trans] => TGN ;Notch :3/;Notch :4/GNb3Fa;Notch :1/;Notch :2 [TGN]

134. TGN_transportO6
   TGN ;Notch :3/;Notch :4/GNb3Fa;Notch :1/;Notch :2 [TGN] => Sec ;Notch :3/;Notch :4/GNb3Fa;Notch :1/;Notch :2 [sec]

135. cis_transportO33
   cis Fa;Notch :3/;Notch :4/GNb3Fa;Notch :1/;Notch :2 [cis] => medial Fa;Notch :3/;Notch :4/GNb3Fa;Notch :1/;Notch :2 [medial]

136. medial_transportO33
   medial Fa;Notch :3/;Notch :4/GNb3Fa;Notch :1/;Notch :2 [medial] => trans Fa;Notch :3/;Notch :4/GNb3Fa;Notch :1/;Notch :2 [trans]

137. trans_transportO33
   trans Fa;Notch :3/;Notch :4/GNb3Fa;Notch :1/;Notch :2 [trans] => TGN Fa;Notch :3/;Notch :4/GNb3Fa;Notch :1/;Notch :2 [TGN]

138. TGN_transportO33
   TGN Fa;Notch :3/;Notch :4/GNb3Fa;Notch :1/;Notch :2 [TGN] => Sec Fa;Notch :3/;Notch :4/GNb3Fa;Notch :1/;Notch :2 [sec]

139. cis_transportO7
   cis ;Notch :3/;Notch :4/GNb3Fa;Notch :1/Fa;Notch :2 [cis] => medial ;Notch :3/;Notch :4/GNb3Fa;Notch :1/Fa;Notch :2 [medial]

140. medial_transportO7
   medial ;Notch :3/;Notch :4/GNb3Fa;Notch :1/Fa;Notch :2 [medial] => trans ;Notch :3/;Notch :4/GNb3Fa;Notch :1/Fa;Notch :2 [trans]

141. trans_transportO7
   trans ;Notch :3/;Notch :4/GNb3Fa;Notch :1/Fa;Notch :2 [trans] => TGN ;Notch :3/;Notch :4/GNb3Fa;Notch :1/Fa;Notch :2 [TGN]

142. TGN_transportO7
   TGN ;Notch :3/;Notch :4/GNb3Fa;Notch :1/Fa;Notch :2 [TGN] => Sec ;Notch :3/;Notch :4/GNb3Fa;Notch :1/Fa;Notch :2 [sec]

143. cis_transportO34
   cis Fa;Notch :3/;Notch :4/GNb3Fa;Notch :1/Fa;Notch :2 [cis] => medial Fa;Notch :3/;Notch :4/GNb3Fa;Notch :1/Fa;Notch :2 [medial]

144. medial_transportO34
   medial Fa;Notch :3/;Notch :4/GNb3Fa;Notch :1/Fa;Notch :2 [medial] => trans Fa;Notch :3/;Notch :4/GNb3Fa;Notch :1/Fa;Notch :2 [trans]

145. trans_transportO34
   trans Fa;Notch :3/;Notch :4/GNb3Fa;Notch :1/Fa;Notch :2 [trans] => TGN Fa;Notch :3/;Notch :4/GNb3Fa;Notch :1/Fa;Notch :2 [TGN]

146. TGN_transportO34
   TGN Fa;Notch :3/;Notch :4/GNb3Fa;Notch :1/Fa;Notch :2 [TGN] => Sec Fa;Notch :3/;Notch :4/GNb3Fa;Notch :1/Fa;Notch :2 [sec]

147. cis_transportO8
   cis ;Notch :3/;Notch :4/GNb3Fa;Notch :1/GNb3Fa;Notch :2 [cis] => medial ;Notch :3/;Notch :4/GNb3Fa;Notch :1/GNb3Fa;Notch :2 [medial]

148. medial_transportO8
   medial ;Notch :3/;Notch :4/GNb3Fa;Notch :1/GNb3Fa;Notch :2 [medial] => trans ;Notch :3/;Notch :4/GNb3Fa;Notch :1/GNb3Fa;Notch :2 [trans]

149. trans_transportO8
   trans ;Notch :3/;Notch :4/GNb3Fa;Notch :1/GNb3Fa;Notch :2 [trans] => TGN ;Notch :3/;Notch :4/GNb3Fa;Notch :1/GNb3Fa;Notch :2 [TGN]

150. TGN_transportO8
   TGN ;Notch :3/;Notch :4/GNb3Fa;Notch :1/GNb3Fa;Notch :2 [TGN] => Sec ;Notch :3/;Notch :4/GNb3Fa;Notch :1/GNb3Fa;Notch :2 [sec]

151. cis_transportO35
   cis Fa;Notch :3/;Notch :4/GNb3Fa;Notch :1/GNb3Fa;Notch :2 [cis] => medial Fa;Notch :3/;Notch :4/GNb3Fa;Notch :1/GNb3Fa;Notch :2 [medial]

152. medial_transportO35
   medial Fa;Notch :3/;Notch :4/GNb3Fa;Notch :1/GNb3Fa;Notch :2 [medial] => trans Fa;Notch :3/;Notch :4/GNb3Fa;Notch :1/GNb3Fa;Notch :2 [trans]

153. trans_transportO35
   trans Fa;Notch :3/;Notch :4/GNb3Fa;Notch :1/GNb3Fa;Notch :2 [trans] => TGN Fa;Notch :3/;Notch :4/GNb3Fa;Notch :1/GNb3Fa;Notch :2 [TGN]

154. TGN_transportO35
   TGN Fa;Notch :3/;Notch :4/GNb3Fa;Notch :1/GNb3Fa;Notch :2 [TGN] => Sec Fa;Notch :3/;Notch :4/GNb3Fa;Notch :1/GNb3Fa;Notch :2 [sec]

155. cis_transportO9
   cis ;Notch :3/Fa;Notch :4/;Notch :1/;Notch :2 [cis] => medial ;Notch :3/Fa;Notch :4/;Notch :1/;Notch :2 [medial]

156. medial_transportO9
   medial ;Notch :3/Fa;Notch :4/;Notch :1/;Notch :2 [medial] => trans ;Notch :3/Fa;Notch :4/;Notch :1/;Notch :2 [trans]

157. trans_transportO9
   trans ;Notch :3/Fa;Notch :4/;Notch :1/;Notch :2 [trans] => TGN ;Notch :3/Fa;Notch :4/;Notch :1/;Notch :2 [TGN]

158. TGN_transportO9
   TGN ;Notch :3/Fa;Notch :4/;Notch :1/;Notch :2 [TGN] => Sec ;Notch :3/Fa;Notch :4/;Notch :1/;Notch :2 [sec]

159. cis_transportO36
   cis Fa;Notch :3/Fa;Notch :4/;Notch :1/;Notch :2 [cis] => medial Fa;Notch :3/Fa;Notch :4/;Notch :1/;Notch :2 [medial]

160. medial_transportO36
   medial Fa;Notch :3/Fa;Notch :4/;Notch :1/;Notch :2 [medial] => trans Fa;Notch :3/Fa;Notch :4/;Notch :1/;Notch :2 [trans]

161. trans_transportO36
   trans Fa;Notch :3/Fa;Notch :4/;Notch :1/;Notch :2 [trans] => TGN Fa;Notch :3/Fa;Notch :4/;Notch :1/;Notch :2 [TGN]

162. TGN_transportO36
   TGN Fa;Notch :3/Fa;Notch :4/;Notch :1/;Notch :2 [TGN] => Sec Fa;Notch :3/Fa;Notch :4/;Notch :1/;Notch :2 [sec]

163. cis_transportO10
   cis ;Notch :3/Fa;Notch :4/;Notch :1/Fa;Notch :2 [cis] => medial ;Notch :3/Fa;Notch :4/;Notch :1/Fa;Notch :2 [medial]

164. medial_transportO10
   medial ;Notch :3/Fa;Notch :4/;Notch :1/Fa;Notch :2 [medial] => trans ;Notch :3/Fa;Notch :4/;Notch :1/Fa;Notch :2 [trans]

165. trans_transportO10
   trans ;Notch :3/Fa;Notch :4/;Notch :1/Fa;Notch :2 [trans] => TGN ;Notch :3/Fa;Notch :4/;Notch :1/Fa;Notch :2 [TGN]

166. TGN_transportO10
   TGN ;Notch :3/Fa;Notch :4/;Notch :1/Fa;Notch :2 [TGN] => Sec ;Notch :3/Fa;Notch :4/;Notch :1/Fa;Notch :2 [sec]

167. cis_transportO37
   cis Fa;Notch :3/Fa;Notch :4/;Notch :1/Fa;Notch :2 [cis] => medial Fa;Notch :3/Fa;Notch :4/;Notch :1/Fa;Notch :2 [medial]

168. medial_transportO37
   medial Fa;Notch :3/Fa;Notch :4/;Notch :1/Fa;Notch :2 [medial] => trans Fa;Notch :3/Fa;Notch :4/;Notch :1/Fa;Notch :2 [trans]

169. trans_transportO37
   trans Fa;Notch :3/Fa;Notch :4/;Notch :1/Fa;Notch :2 [trans] => TGN Fa;Notch :3/Fa;Notch :4/;Notch :1/Fa;Notch :2 [TGN]

170. TGN_transportO37
   TGN Fa;Notch :3/Fa;Notch :4/;Notch :1/Fa;Notch :2 [TGN] => Sec Fa;Notch :3/Fa;Notch :4/;Notch :1/Fa;Notch :2 [sec]

171. cis_transportO11
   cis ;Notch :3/Fa;Notch :4/;Notch :1/GNb3Fa;Notch :2 [cis] => medial ;Notch :3/Fa;Notch :4/;Notch :1/GNb3Fa;Notch :2 [medial]

172. medial_transportO11
   medial ;Notch :3/Fa;Notch :4/;Notch :1/GNb3Fa;Notch :2 [medial] => trans ;Notch :3/Fa;Notch :4/;Notch :1/GNb3Fa;Notch :2 [trans]

173. trans_transportO11
   trans ;Notch :3/Fa;Notch :4/;Notch :1/GNb3Fa;Notch :2 [trans] => TGN ;Notch :3/Fa;Notch :4/;Notch :1/GNb3Fa;Notch :2 [TGN]

174. TGN_transportO11
   TGN ;Notch :3/Fa;Notch :4/;Notch :1/GNb3Fa;Notch :2 [TGN] => Sec ;Notch :3/Fa;Notch :4/;Notch :1/GNb3Fa;Notch :2 [sec]

175. cis_transportO38
   cis Fa;Notch :3/Fa;Notch :4/;Notch :1/GNb3Fa;Notch :2 [cis] => medial Fa;Notch :3/Fa;Notch :4/;Notch :1/GNb3Fa;Notch :2 [medial]

176. medial_transportO38
   medial Fa;Notch :3/Fa;Notch :4/;Notch :1/GNb3Fa;Notch :2 [medial] => trans Fa;Notch :3/Fa;Notch :4/;Notch :1/GNb3Fa;Notch :2 [trans]

177. trans_transportO38
   trans Fa;Notch :3/Fa;Notch :4/;Notch :1/GNb3Fa;Notch :2 [trans] => TGN Fa;Notch :3/Fa;Notch :4/;Notch :1/GNb3Fa;Notch :2 [TGN]

178. TGN_transportO38
   TGN Fa;Notch :3/Fa;Notch :4/;Notch :1/GNb3Fa;Notch :2 [TGN] => Sec Fa;Notch :3/Fa;Notch :4/;Notch :1/GNb3Fa;Notch :2 [sec]

179. cis_transportO12
   cis ;Notch :3/Fa;Notch :4/Fa;Notch :1/;Notch :2 [cis] => medial ;Notch :3/Fa;Notch :4/Fa;Notch :1/;Notch :2 [medial]

180. medial_transportO12
   medial ;Notch :3/Fa;Notch :4/Fa;Notch :1/;Notch :2 [medial] => trans ;Notch :3/Fa;Notch :4/Fa;Notch :1/;Notch :2 [trans]

181. trans_transportO12
   trans ;Notch :3/Fa;Notch :4/Fa;Notch :1/;Notch :2 [trans] => TGN ;Notch :3/Fa;Notch :4/Fa;Notch :1/;Notch :2 [TGN]

182. TGN_transportO12
   TGN ;Notch :3/Fa;Notch :4/Fa;Notch :1/;Notch :2 [TGN] => Sec ;Notch :3/Fa;Notch :4/Fa;Notch :1/;Notch :2 [sec]

183. cis_transportO39
   cis Fa;Notch :3/Fa;Notch :4/Fa;Notch :1/;Notch :2 [cis] => medial Fa;Notch :3/Fa;Notch :4/Fa;Notch :1/;Notch :2 [medial]

184. medial_transportO39
   medial Fa;Notch :3/Fa;Notch :4/Fa;Notch :1/;Notch :2 [medial] => trans Fa;Notch :3/Fa;Notch :4/Fa;Notch :1/;Notch :2 [trans]

185. trans_transportO39
   trans Fa;Notch :3/Fa;Notch :4/Fa;Notch :1/;Notch :2 [trans] => TGN Fa;Notch :3/Fa;Notch :4/Fa;Notch :1/;Notch :2 [TGN]

186. TGN_transportO39
   TGN Fa;Notch :3/Fa;Notch :4/Fa;Notch :1/;Notch :2 [TGN] => Sec Fa;Notch :3/Fa;Notch :4/Fa;Notch :1/;Notch :2 [sec]

187. cis_transportO13
   cis ;Notch :3/Fa;Notch :4/Fa;Notch :1/Fa;Notch :2 [cis] => medial ;Notch :3/Fa;Notch :4/Fa;Notch :1/Fa;Notch :2 [medial]

188. medial_transportO13
   medial ;Notch :3/Fa;Notch :4/Fa;Notch :1/Fa;Notch :2 [medial] => trans ;Notch :3/Fa;Notch :4/Fa;Notch :1/Fa;Notch :2 [trans]

189. trans_transportO13
   trans ;Notch :3/Fa;Notch :4/Fa;Notch :1/Fa;Notch :2 [trans] => TGN ;Notch :3/Fa;Notch :4/Fa;Notch :1/Fa;Notch :2 [TGN]

190. TGN_transportO13
   TGN ;Notch :3/Fa;Notch :4/Fa;Notch :1/Fa;Notch :2 [TGN] => Sec ;Notch :3/Fa;Notch :4/Fa;Notch :1/Fa;Notch :2 [sec]

191. cis_transportO40
   cis Fa;Notch :3/Fa;Notch :4/Fa;Notch :1/Fa;Notch :2 [cis] => medial Fa;Notch :3/Fa;Notch :4/Fa;Notch :1/Fa;Notch :2 [medial]

192. medial_transportO40
   medial Fa;Notch :3/Fa;Notch :4/Fa;Notch :1/Fa;Notch :2 [medial] => trans Fa;Notch :3/Fa;Notch :4/Fa;Notch :1/Fa;Notch :2 [trans]

193. trans_transportO40
   trans Fa;Notch :3/Fa;Notch :4/Fa;Notch :1/Fa;Notch :2 [trans] => TGN Fa;Notch :3/Fa;Notch :4/Fa;Notch :1/Fa;Notch :2 [TGN]

194. TGN_transportO40
   TGN Fa;Notch :3/Fa;Notch :4/Fa;Notch :1/Fa;Notch :2 [TGN] => Sec Fa;Notch :3/Fa;Notch :4/Fa;Notch :1/Fa;Notch :2 [sec]

195. cis_transportO14
   cis ;Notch :3/Fa;Notch :4/Fa;Notch :1/GNb3Fa;Notch :2 [cis] => medial ;Notch :3/Fa;Notch :4/Fa;Notch :1/GNb3Fa;Notch :2 [medial]

196. medial_transportO14
   medial ;Notch :3/Fa;Notch :4/Fa;Notch :1/GNb3Fa;Notch :2 [medial] => trans ;Notch :3/Fa;Notch :4/Fa;Notch :1/GNb3Fa;Notch :2 [trans]

197. trans_transportO14
   trans ;Notch :3/Fa;Notch :4/Fa;Notch :1/GNb3Fa;Notch :2 [trans] => TGN ;Notch :3/Fa;Notch :4/Fa;Notch :1/GNb3Fa;Notch :2 [TGN]

198. TGN_transportO14
   TGN ;Notch :3/Fa;Notch :4/Fa;Notch :1/GNb3Fa;Notch :2 [TGN] => Sec ;Notch :3/Fa;Notch :4/Fa;Notch :1/GNb3Fa;Notch :2 [sec]

199. cis_transportO41
   cis Fa;Notch :3/Fa;Notch :4/Fa;Notch :1/GNb3Fa;Notch :2 [cis] => medial Fa;Notch :3/Fa;Notch :4/Fa;Notch :1/GNb3Fa;Notch :2 [medial]

200. medial_transportO41
   medial Fa;Notch :3/Fa;Notch :4/Fa;Notch :1/GNb3Fa;Notch :2 [medial] => trans Fa;Notch :3/Fa;Notch :4/Fa;Notch :1/GNb3Fa;Notch :2 [trans]

201. trans_transportO41
   trans Fa;Notch :3/Fa;Notch :4/Fa;Notch :1/GNb3Fa;Notch :2 [trans] => TGN Fa;Notch :3/Fa;Notch :4/Fa;Notch :1/GNb3Fa;Notch :2 [TGN]

202. TGN_transportO41
   TGN Fa;Notch :3/Fa;Notch :4/Fa;Notch :1/GNb3Fa;Notch :2 [TGN] => Sec Fa;Notch :3/Fa;Notch :4/Fa;Notch :1/GNb3Fa;Notch :2 [sec]

203. cis_transportO15
   cis ;Notch :3/Fa;Notch :4/GNb3Fa;Notch :1/;Notch :2 [cis] => medial ;Notch :3/Fa;Notch :4/GNb3Fa;Notch :1/;Notch :2 [medial]

204. medial_transportO15
   medial ;Notch :3/Fa;Notch :4/GNb3Fa;Notch :1/;Notch :2 [medial] => trans ;Notch :3/Fa;Notch :4/GNb3Fa;Notch :1/;Notch :2 [trans]

205. trans_transportO15
   trans ;Notch :3/Fa;Notch :4/GNb3Fa;Notch :1/;Notch :2 [trans] => TGN ;Notch :3/Fa;Notch :4/GNb3Fa;Notch :1/;Notch :2 [TGN]

206. TGN_transportO15
   TGN ;Notch :3/Fa;Notch :4/GNb3Fa;Notch :1/;Notch :2 [TGN] => Sec ;Notch :3/Fa;Notch :4/GNb3Fa;Notch :1/;Notch :2 [sec]

207. cis_transportO42
   cis Fa;Notch :3/Fa;Notch :4/GNb3Fa;Notch :1/;Notch :2 [cis] => medial Fa;Notch :3/Fa;Notch :4/GNb3Fa;Notch :1/;Notch :2 [medial]

208. medial_transportO42
   medial Fa;Notch :3/Fa;Notch :4/GNb3Fa;Notch :1/;Notch :2 [medial] => trans Fa;Notch :3/Fa;Notch :4/GNb3Fa;Notch :1/;Notch :2 [trans]

209. trans_transportO42
   trans Fa;Notch :3/Fa;Notch :4/GNb3Fa;Notch :1/;Notch :2 [trans] => TGN Fa;Notch :3/Fa;Notch :4/GNb3Fa;Notch :1/;Notch :2 [TGN]

210. TGN_transportO42
   TGN Fa;Notch :3/Fa;Notch :4/GNb3Fa;Notch :1/;Notch :2 [TGN] => Sec Fa;Notch :3/Fa;Notch :4/GNb3Fa;Notch :1/;Notch :2 [sec]

211. cis_transportO16
   cis ;Notch :3/Fa;Notch :4/GNb3Fa;Notch :1/Fa;Notch :2 [cis] => medial ;Notch :3/Fa;Notch :4/GNb3Fa;Notch :1/Fa;Notch :2 [medial]

212. medial_transportO16
   medial ;Notch :3/Fa;Notch :4/GNb3Fa;Notch :1/Fa;Notch :2 [medial] => trans ;Notch :3/Fa;Notch :4/GNb3Fa;Notch :1/Fa;Notch :2 [trans]

213. trans_transportO16
   trans ;Notch :3/Fa;Notch :4/GNb3Fa;Notch :1/Fa;Notch :2 [trans] => TGN ;Notch :3/Fa;Notch :4/GNb3Fa;Notch :1/Fa;Notch :2 [TGN]

214. TGN_transportO16
   TGN ;Notch :3/Fa;Notch :4/GNb3Fa;Notch :1/Fa;Notch :2 [TGN] => Sec ;Notch :3/Fa;Notch :4/GNb3Fa;Notch :1/Fa;Notch :2 [sec]

215. cis_transportO43
   cis Fa;Notch :3/Fa;Notch :4/GNb3Fa;Notch :1/Fa;Notch :2 [cis] => medial Fa;Notch :3/Fa;Notch :4/GNb3Fa;Notch :1/Fa;Notch :2 [medial]

216. medial_transportO43
   medial Fa;Notch :3/Fa;Notch :4/GNb3Fa;Notch :1/Fa;Notch :2 [medial] => trans Fa;Notch :3/Fa;Notch :4/GNb3Fa;Notch :1/Fa;Notch :2 [trans]

217. trans_transportO43
   trans Fa;Notch :3/Fa;Notch :4/GNb3Fa;Notch :1/Fa;Notch :2 [trans] => TGN Fa;Notch :3/Fa;Notch :4/GNb3Fa;Notch :1/Fa;Notch :2 [TGN]

218. TGN_transportO43
   TGN Fa;Notch :3/Fa;Notch :4/GNb3Fa;Notch :1/Fa;Notch :2 [TGN] => Sec Fa;Notch :3/Fa;Notch :4/GNb3Fa;Notch :1/Fa;Notch :2 [sec]

219. cis_transportO17
   cis ;Notch :3/Fa;Notch :4/GNb3Fa;Notch :1/GNb3Fa;Notch :2 [cis] => medial ;Notch :3/Fa;Notch :4/GNb3Fa;Notch :1/GNb3Fa;Notch :2 [medial]

220. medial_transportO17
   medial ;Notch :3/Fa;Notch :4/GNb3Fa;Notch :1/GNb3Fa;Notch :2 [medial] => trans ;Notch :3/Fa;Notch :4/GNb3Fa;Notch :1/GNb3Fa;Notch :2 [trans]

221. trans_transportO17
   trans ;Notch :3/Fa;Notch :4/GNb3Fa;Notch :1/GNb3Fa;Notch :2 [trans] => TGN ;Notch :3/Fa;Notch :4/GNb3Fa;Notch :1/GNb3Fa;Notch :2 [TGN]

222. TGN_transportO17
   TGN ;Notch :3/Fa;Notch :4/GNb3Fa;Notch :1/GNb3Fa;Notch :2 [TGN] => Sec ;Notch :3/Fa;Notch :4/GNb3Fa;Notch :1/GNb3Fa;Notch :2 [sec]

223. cis_transportO44
   cis Fa;Notch :3/Fa;Notch :4/GNb3Fa;Notch :1/GNb3Fa;Notch :2 [cis] => medial Fa;Notch :3/Fa;Notch :4/GNb3Fa;Notch :1/GNb3Fa;Notch :2 [medial]

224. medial_transportO44
   medial Fa;Notch :3/Fa;Notch :4/GNb3Fa;Notch :1/GNb3Fa;Notch :2 [medial] => trans Fa;Notch :3/Fa;Notch :4/GNb3Fa;Notch :1/GNb3Fa;Notch :2 [trans]

225. trans_transportO44
   trans Fa;Notch :3/Fa;Notch :4/GNb3Fa;Notch :1/GNb3Fa;Notch :2 [trans] => TGN Fa;Notch :3/Fa;Notch :4/GNb3Fa;Notch :1/GNb3Fa;Notch :2 [TGN]

226. TGN_transportO44
   TGN Fa;Notch :3/Fa;Notch :4/GNb3Fa;Notch :1/GNb3Fa;Notch :2 [TGN] => Sec Fa;Notch :3/Fa;Notch :4/GNb3Fa;Notch :1/GNb3Fa;Notch :2 [sec]

227. cis_transportO18
   cis ;Notch :3/GNb3Fa;Notch :4/;Notch :1/;Notch :2 [cis] => medial ;Notch :3/GNb3Fa;Notch :4/;Notch :1/;Notch :2 [medial]

228. medial_transportO18
   medial ;Notch :3/GNb3Fa;Notch :4/;Notch :1/;Notch :2 [medial] => trans ;Notch :3/GNb3Fa;Notch :4/;Notch :1/;Notch :2 [trans]

229. trans_transportO18
   trans ;Notch :3/GNb3Fa;Notch :4/;Notch :1/;Notch :2 [trans] => TGN ;Notch :3/GNb3Fa;Notch :4/;Notch :1/;Notch :2 [TGN]